Nucleotide interconversion in Streptococcus pneumoniae GA47283
Subsystem of AGORA2 Streptococcus pneumoniae GA47283, a genome-scale metabolic model of Streptococcus pneumoniae GA47283, version 2.01. It holds 53 reactions and 25 genes.

1. Adenylate Kinase, EC 2.7.4.3
   AMP + ATP ⇌ 2 ADP  (cytosol)
   Genes: 760832.3.207_17.peg
   Rhea 12976; KEGG R00127; MetaNetX MNXR95450

2. adenylate kinase (Inorganic triphosphate), EC 2.7.4.3
   AMP + triphosphate(5-) ⇌ ADP + Diphosphate  (cytosol)
   Genes: SPAR91_RS05025
   MetaNetX MNXR480

3. Adentylate Kinase (GTP), EC 2.7.4.10, 2.7.4.4
   AMP + GTP ⇌ ADP + GDP  (cytosol)
   Genes: 760832.3.207_17.peg
   MetaNetX MNXR95452

4. Adenylate Cyclase, EC 4.6.1.1
   ATP → 3,5-cyclic AMP(1-) + Diphosphate  (cytosol)
   Genes: SPAR91_RS09000 or SPAR91_RS09000
   Rhea 15392; KEGG R00089; MetaNetX MNXR95444

5. ADPribose Diphosphatase, EC 3.6.1.13
   ADPribose + H2O → AMP + 2 H+ + alpha-D-Ribose 5-phosphate  (cytosol)
   Genes: SPAR91_RS08595
   MetaNetX MNXR95480

6. 3, 5-Bisphosphate Nucleotidase, EC 3.1.3.7, 3.1.3.97
   H2O + adenosine 3,5-bismonophosphate(4-) → AMP + phosphate  (cytosol)
   Rhea 10043; KEGG R00188; MetaNetX MNXR96321

7. ATPcytidine 5-Phosphotransferase, EC 2.7.1.213, 2.7.1.48
   ATP + Cytidine → ADP + CMP + H+  (cytosol)
   Genes: SPAR91_RS09445
   Rhea 24677; KEGG R00513; MetaNetX MNXR97041

8. cytidine kinase (GTP), EC 2.7.1.213, 2.7.1.48
   Cytidine + GTP → CMP + GDP + H+  (cytosol)
   Genes: SPAR91_RS09445
   Rhea 28165; KEGG R00517; MetaNetX MNXR97042

9. Cytidylate Kinase (CMP), EC 2.7.4.14, 2.7.4.25
   ATP + CMP ⇌ ADP + CDP  (cytosol)
   Genes: SPAR91_RS10935
   Rhea 11603; KEGG R00512; MetaNetX MNXR97047

10. adenylate kinase (CTP)
   AMP + CTP ⇌ ADP + CDP  (cytosol)
   Genes: 760832.3.207_17.peg

11. Nucleoside-Diphosphate Kinase (ATP:CDP), EC 2.7.4.6
   ATP + CDP ⇌ ADP + CTP  (cytosol)
   Genes: SPAR91_RS12680
   Rhea 25240; KEGG R00570; MetaNetX MNXR101936

12. ribonucleoside-triphosphate reductase (CTP), EC 1.17.4.2
   CTP + Reduced thioredoxin → dCTP + H2O + Oxidized thioredoxin  (cytosol)
   Genes: SPAR91_RS04890
   KEGG R02022; MetaNetX MNXR104076

13. adenylate kinase (dCTP)
   AMP + dCTP ⇌ ADP + dCDP  (cytosol)
   Genes: 760832.3.207_17.peg

14. Cytidylate Kinase (dCMP), EC 2.7.4.13, 2.7.4.14, 2.7.4.25
   ATP + dCMP ⇌ ADP + dCDP  (cytosol)
   Genes: SPAR91_RS10935
   Rhea 25097; KEGG R01665; MetaNetX MNXR97053

15. Nucleoside-Diphosphate Kinase (ATP:dCDP), EC 2.7.4.6
   ATP + dCDP ⇌ ADP + dCTP  (cytosol)
   Genes: SPAR91_RS12680
   Rhea 27681; KEGG R02326; MetaNetX MNXR101939

16. Ribonucleoside-Diphosphate Reductase (CDP), EC 1.17.4.1
   CDP + Reduced thioredoxin → dCDP + H2O + Oxidized thioredoxin  (cytosol)
   Genes: SPAR91_RS09315 and SPAR91_RS09310 and SPAR91_RS04755
   KEGG R02024; MetaNetX MNXR104064

17. Deoxyguanylate Kinase (dGMP:ATP), EC 2.7.4.12, 2.7.4.13, 2.7.4.8
   ATP + dGMP ⇌ ADP + dGDP  (cytosol)
   Genes: SPAR91_RS11640
   Rhea 12700; KEGG R02090; MetaNetX MNXR97320

18. adenylate kinase (dGTP)
   AMP + dGTP ⇌ ADP + dGDP  (cytosol)
   Genes: 760832.3.207_17.peg

19. Nucleoside-Diphosphate Kinase (ATP:dGDP), EC 2.7.4.6
   ATP + dGDP ⇌ ADP + dGTP  (cytosol)
   Genes: SPAR91_RS12680
   Rhea 27693; KEGG R01857; MetaNetX MNXR96118

20. Deoxyuridine Kinase (ATP:Deoxyuridine), EC 2.7.1.145, 2.7.1.21
   ATP + Deoxyuridine → ADP + dUMP + H+  (cytosol)
   Genes: SPAR91_RS08775
   Rhea 28209; KEGG R02099; MetaNetX MNXR97817

21. Thymidylate Synthase, EC 2.1.1.45
   dUMP + 5,10-Methylenetetrahydrofolate → 7,8-Dihydrofolate + dTMP  (cytosol)
   Genes: 760832.3.643_20.peg
   KEGG R02101; MetaNetX MNXR104889

22. DTMP Kinase, EC 2.7.4.12, 2.7.4.13, 2.7.4.9
   ATP + dTMP → ADP + dTDP  (cytosol)
   Genes: SPAR91_RS08310
   Rhea 13520; KEGG R02094; MetaNetX MNXR97804

23. adenylate kinase (dTTP)
   AMP + dTTP ⇌ ADP + dTDP  (cytosol)
   Genes: 760832.3.207_17.peg

24. Nucleoside-Diphosphate Kinase (ATP:dTDP), EC 2.7.4.6
   ATP + dTDP ⇌ ADP + dTTP  (cytosol)
   Genes: SPAR91_RS12680
   Rhea 27685; KEGG R02093; MetaNetX MNXR101937

25. Deoxyuridine Phosphorylase, EC 2.4.2.1, 2.4.2.2, 2.4.2.3, 2.4.2.4
   Deoxyuridine + phosphate ⇌ 2-Deoxy-D-ribose 1-phosphate + uracil  (cytosol)
   Genes: (SPAR91_RS07805 or SPAR91_RS07820) or SPAR91_RS07850
   Rhea 22827; KEGG R02484; MetaNetX MNXR97818

26. Nucleoside-Diphosphate Kinase (ATP:GDP), EC 2.7.4.6
   ATP + GDP ⇌ ADP + GTP  (cytosol)
   Genes: SPAR91_RS12680
   Rhea 27689; KEGG R00330; MetaNetX MNXR96119

27. Nucleoside-Diphosphate Kinase (ATP:UDP), EC 2.7.4.6
   ATP + UDP ⇌ ADP + UTP  (cytosol)
   Genes: 760832.3.1899_16.peg
   Rhea 25101; KEGG R00156; MetaNetX MNXR101935

28. CTP Synthase (NH3), EC 6.3.4.2
   ATP + Ammonium + UTP → ADP + CTP + 2 H+ + phosphate  (cytosol)
   Genes: SPAR91_RS06160
   Rhea 16600; KEGG R00571; MetaNetX MNXR96944

29. UTPcytidine 5-phosphotransferase, EC 2.7.1.48
   Cytidine + UTP → CMP + H+ + UDP  (cytosol)
   Genes: SPAR91_RS09445
   MetaNetX MNXR73672

30. ribonucleoside-triphosphate reductase (UTP), EC 1.17.4.2
   Reduced thioredoxin + UTP → dUTP + H2O + Oxidized thioredoxin  (cytosol)
   Genes: SPAR91_RS04890
   KEGG R02023; MetaNetX MNXR104079

31. adenylate kinase (dUTP)
   AMP + dUTP ⇌ ADP + dUDP  (cytosol)
   Genes: 760832.3.207_17.peg

32. Nucleoside-Diphosphate Kinase (ATP:dUDP), EC 2.7.4.6
   ATP + dUDP ⇌ ADP + dUTP  (cytosol)
   Genes: SPAR91_RS12680
   Rhea 28585; KEGG R02331; MetaNetX MNXR101938

33. Uridine triphosphate:AMP phosphotransferase, EC 2.7.4.10
   AMP + UTP ⇌ ADP + UDP  (cytosol)
   Genes: 760832.3.207_17.peg
   MetaNetX MNXR73615

34. Purine-Nucleoside Phosphorylase (Adenosine), EC 2.4.2.1
   Adenosine + phosphate ⇌ Adenine + alpha-D-Ribose 1-phosphate  (cytosol)
   Genes: SPAR91_RS07820 or SPAR91_RS07805
   Rhea 27645; KEGG R01561; MetaNetX MNXR103343

35. Purine-Nucleoside Phosphorylase (Xanthosine), EC 2.4.2.-, 2.4.2.1
   phosphate + xanthosine ⇌ alpha-D-Ribose 1-phosphate + Xanthine  (cytosol)
   Genes: SPAR91_RS07820 or SPAR91_RS07805
   Rhea 27641; KEGG R02297; MetaNetX MNXR103349

36. Ribonucleoside-Diphosphate Reductase (ADP), EC 1.17.4.1
   ADP + Reduced thioredoxin → dADP + H2O + Oxidized thioredoxin  (cytosol)
   Genes: SPAR91_RS09310 and SPAR91_RS09315 and SPAR91_RS04755
   KEGG R02017; MetaNetX MNXR104060

37. adenylate kinase (dATP)
   AMP + dATP ⇌ ADP + dADP  (cytosol)
   Genes: 760832.3.207_17.peg

38. guanylate kinase (GMPdATP), EC 2.7.4.8
   dATP + GMP ⇌ dADP + GDP  (cytosol)
   Genes: SPAR91_RS11640
   MetaNetX MNXR69139

39. Nucleoside-Diphosphate Kinase (ATP:dADP), EC 2.7.4.6
   ATP + dADP ⇌ ADP + dATP  (cytosol)
   Genes: SPAR91_RS12680
   Rhea 27677; KEGG R01137; MetaNetX MNXR101940

40. ATP:AMP Phosphotransferase Ec:2.7.4.11
   ATP + dAMP(2-) ⇌ ADP + dADP  (cytosol)
   Genes: SPAR91_RS05025
   MetaNetX MNXR68634

41. Ribonucleoside-Diphosphate Reductase (GDP), EC 1.17.4.1
   GDP + Reduced thioredoxin → dGDP + H2O + Oxidized thioredoxin  (cytosol)
   Genes: SPAR91_RS09315 and SPAR91_RS09310 and SPAR91_RS04755
   KEGG R02019; MetaNetX MNXR104062

42. Ribonucleoside-Diphosphate Reductase (UDP), EC 1.17.4.1
   Reduced thioredoxin + UDP → dUDP + H2O + Oxidized thioredoxin  (cytosol)
   Genes: SPAR91_RS04755 and SPAR91_RS09310 and SPAR91_RS09315
   KEGG R02018; MetaNetX MNXR104066

43. ribonucleoside-triphosphate reductase (ATP), EC 1.17.4.2
   ATP + Reduced thioredoxin → dATP + H2O + Oxidized thioredoxin  (cytosol)
   Genes: SPAR91_RS04890
   KEGG R02014; MetaNetX MNXR104070

44. ribonucleoside-triphosphate reductase (GTP), EC 1.17.4.2
   GTP + Reduced thioredoxin → dGTP + H2O + Oxidized thioredoxin  (cytosol)
   Genes: SPAR91_RS04890
   KEGG R02020; MetaNetX MNXR104073

45. Thymidine Kinase (ATP:Thymidine), EC 2.7.1.145, 2.7.1.21
   ATP + Thymidine → ADP + dTMP + H+  (cytosol)
   Genes: SPAR91_RS08775
   KEGG R01567; MetaNetX MNXR104885

46. UMP Kinase, EC 2.7.4.14, 2.7.4.22, 2.7.4.4
   ATP + UMP ⇌ ADP + UDP  (cytosol)
   KEGG R00158; MetaNetX MNXR105118

47. Adenylosuccinate Synthase, EC 6.3.4.4
   L-aspartate + GTP + IMP → N6-(1,2-Dicarboxyethyl)-AMP + GDP + 2 H+ + phosphate  (cytosol)
   Genes: 760832.3.5.peg
   Rhea 15756; KEGG R01135; MetaNetX MNXR95495

48. ITPcytidine 5-phosphotransferase, EC 2.7.4.14
   Cytidine + ITP(3-) → CMP + H+ + IDP(3-)  (cytosol)
   Genes: SPAR91_RS10935
   MetaNetX MNXR73711

49. Nucleoside-Diphosphate Kinase (ATP:IDP), EC 2.7.4.6
   ATP + IDP(3-) ⇌ ADP + ITP(3-)  (cytosol)
   Genes: SPAR91_RS12680
   Rhea 30350; KEGG R00722; MetaNetX MNXR101941

50. Guanylate Kinase (GMP:ATP), EC 2.7.4.8
   ATP + GMP ⇌ ADP + GDP  (cytosol)
   Genes: SPAR91_RS11640
   Rhea 20783; KEGG R00332; MetaNetX MNXR100144

51. GMP Reductase, EC 1.7.1.7
   GMP + 2 H+ + NADPH → IMP + NADP+ + Ammonium  (cytosol)
   Genes: 760832.3.1243.peg
   Rhea 17188; KEGG R01134; MetaNetX MNXR100382

52. IMP Dehydrogenase, EC 1.1.1.205
   H2O + IMP + NAD+ → H+ + NADH + Xanthosine 5-phosphate  (cytosol)
   Genes: 760832.3.824_21.peg or 760832.3.825_21.peg
   Rhea 11711; KEGG R01130; MetaNetX MNXR100830

53. GMP Synthase, EC 6.3.5.2
   ATP + L-glutamine + H2O + Xanthosine 5-phosphate → AMP + L-glutamate + GMP + 2 H+ + Diphosphate  (cytosol)
   Genes: 760832.3.2196_17.peg
   Rhea 11683; KEGG R01231; MetaNetX MNXR100384

Genes: 760832.3.207_17.peg, SPAR91_RS05025, SPAR91_RS09000, SPAR91_RS08595, 760832.3.5.peg, SPAR91_RS06160, SPAR91_RS09445, SPAR91_RS10935, SPAR91_RS11640, SPAR91_RS08310, SPAR91_RS08775, SPAR91_RS07805, SPAR91_RS07820, SPAR91_RS07850, 760832.3.1243.peg, 760832.3.2196_17.peg, 760832.3.824_21.peg, 760832.3.825_21.peg, SPAR91_RS12680, 760832.3.1899_16.peg, SPAR91_RS09310, SPAR91_RS09315, SPAR91_RS04755, SPAR91_RS04890, 760832.3.643_20.peg